E_rectale_ATCC33656 (cumbof/muODE): pentose phosphate pathway (non-oxidative branch) II
Organism: an organism or community that the file does not name
8 reactions and 5 genes.

- PPi + D-fructose-6-phosphate → Phosphate + H+ + D-fructose-1,6-bisphosphate in the cytosol. diphosphate:D-fructose-6-phosphate 1-phosphotransferase (EC 2.7.1.90), encoded by NC_012781_1_2052 or NC_012781_1_289 or NC_012781_1_914.
- D-fructose-1,6-bisphosphate ⇌ Glycerone-phosphate + Glyceraldehyde3-phosphate in the cytosol. D-fructose-1,6-bisphosphate D-glyceraldehyde-3-phosphate-lyase (glycerone-phosphate-forming) (EC 4.1.2.13), encoded by NC_012781_1_608.
- Sedoheptulose 1,7-bisphosphate ⇌ Glycerone-phosphate + D-Erythrose4-phosphate in the cytosol. Sedoheptulose 1,7-bisphosphate D-glyceraldehyde-3-phosphate-lyase (EC 4.1.2.13), encoded by NC_012781_1_608.
- D-fructose-1-phosphate ⇌ Glycerone-phosphate + D-Glyceraldehyde in the cytosol. D-Fructose 1-phosphate D-glyceraldehyde-3-phosphate-lyase (EC 4.1.2.13), encoded by NC_012781_1_608.
- 1,6-di-O-phosphonato-beta-D-fructofuranose ⇌ Glycerone-phosphate + Glyceraldehyde3-phosphate in the cytosol. beta-D-fructose-1,6-bisphosphate D-glyceraldehyde-3-phosphate-lyase (glycerone-phosphate-forming) (EC 4.1.2.13), encoded by NC_012781_1_608.
- D-Ribulose5-phosphate ⇌ D-Xylulose5-phosphate in the cytosol. D-Ribulose-5-phosphate 3-epimerase (EC 5.1.3.1), encoded by NC_012781_1_2068.
- PPi + 6-O-phosphonato-beta-D-fructofuranose → Phosphate + H+ + 1,6-di-O-phosphonato-beta-D-fructofuranose in the cytosol. diphosphate:beta-D-fructose-6-phosphate 1-phosphotransferase (EC 2.7.1.90), encoded by NC_012781_1_2052 or NC_012781_1_289 or NC_012781_1_914.
- L-ribulose-5-phosphate ⇌ L-Xylulose 5-phosphate in the cytosol. Ribulose Phosphate 3 Epimerase (EC 5.1.3.1), encoded by NC_012781_1_2068.

Genes: NC_012781_1_2052, NC_012781_1_289, NC_012781_1_914, NC_012781_1_608, NC_012781_1_2068